Staphylococcus aureus subsp. aureus MSSA476 SEED model (ModelSEED/ProjectNotebooks): Folate Biosynthesis
Organism: Staphylococcus aureus subsp. aureus MSSA476
17 reactions and 10 genes.

reaction | equation | compartment | EC | gene rule | PMID
rxn00302: GTP 7,8-8,9-dihydrolase | H2O + GTP -> Formamidopyrimidine nucleoside triphosphate | cytosol | 3.5.4.16 | peg.519 | -
rxn03419: Formamidopyrimidine nucleoside triphosphate 7,8-8,9-dihydrolase | H2O + Formamidopyrimidine nucleoside triphosphate <-> Formate + H+ + 2,5-Diaminopyrimidine nucleoside triphosphate | cytosol | 3.5.4.16 | peg.519 | -
rxn00690: Formate:tetrahydrofolate ligase (ADP-forming) | ATP + Formate + Tetrahydrofolate <-> ADP + Phosphate + 10-Formyltetrahydrofolate | cytosol | 3.5.4.9 | peg.990 | -
rxn03421: GTP 7,8-8,9-dihydrolase | 2,5-Diaminopyrimidine nucleoside triphosphate <-> 2,5-Diamino-6-(5'-triphosphoryl-3',4'-trihydroxy-2'-oxopentyl)- amino-4-oxopyrimidine | cytosol | 3.5.4.16 | peg.519 | -
rxn03174: 2-Amino-4-hydroxy-6-(erythro-1,2,3-trihydroxypropyl) | 2,5-Diamino-6-(5'-triphosphoryl-3',4'-trihydroxy-2'-oxopentyl)- amino-4-oxopyrimidine -> H2O + 7,8-Dihydroneopterin 3'-triphosphate | cytosol | 3.5.4.16 | peg.519 | -
rxn02504: 2-Amino-4-hydroxy-6-(D-erythro-1,2,3-trihydroxypropyl)-7,8- | Dihydroneopterin <-> Glycolaldehyde + 6-hydroxymethyl dihydropterin | cytosol | 4.1.2.25 | peg.467 | -
rxn02503: ATP:2-amino-4-hydroxy-6-hydroxymethyl-7,8-dihydropteridine | ATP + 6-hydroxymethyl dihydropterin <-> AMP + 2-Amino-4-hydroxy-6-hydroxymethyl-7-8-dihydropteridinediphosphate | cytosol | 2.7.6.3 | peg.468 | -
rxn02201: 2-Amino-4-hydroxy-6-hydroxymethyl-7,8-dihydropteridine- | ABEE + 2-Amino-4-hydroxy-6-hydroxymethyl-7-8-dihydropteridinediphosphate -> PPi + Dihydropteroate | cytosol | 2.5.1.15 | peg.466 | -
rxn02200: 2-Amino-4-hydroxy-6-hydroxymethyl-7,8-dihydropteridine:4- | ABEE + 6-hydroxymethyl dihydropterin <-> H2O + Dihydropteroate | cytosol | 2.5.1.15 | peg.466 | -
rxn01603: 7,8-dihydropteroate:L-glutamate ligase (ADP-forming) | ATP + L-Glutamate + Dihydropteroate -> ADP + Phosphate + H+ + Dihydrofolate | cytosol | 6.3.2.12 | peg.1577 | -
rxn00686: 5,6,7,8-Tetrahydrofolate:NADP+ oxidoreductase | NADP + Tetrahydrofolate <-> NADPH + H+ + Dihydrofolate | cytosol | 1.5.1.3 | peg.1355 | -
rxn01602: Dihydrofolate:NADP+ oxidoreductase | NADP + Dihydrofolate <-> NADPH + H+ + Folate | cytosol | 1.5.1.3 | peg.1355 | -
rxn00692: 5,10-Methylenetetrahydrofolate:glycine hydroxymethyltransferase | H2O + Glycine + 5-10-Methylenetetrahydrofolate <-> L-Serine + Tetrahydrofolate | cytosol | 2.1.2.1 | peg.1993 | -
rxn00689: Tetrahydrofolate:L-glutamate gamma-ligase (ADP-forming) | ATP + L-Glutamate + Tetrahydrofolate -> ADP + Phosphate + H+ + THF-L-glutamate | cytosol | 6.3.2.17 | peg.1577 | -
rxn00907: 5,10-methylenetetrahydrofolate:NADP+ oxidoreductase | NADP + 5-10-Methylenetetrahydrofolate <-> NADPH + 5-10-Methenyltetrahydrofolate | cytosol | 1.5.1.5 | peg.990 | -
rxn01257: chorismate:L-glutamine aminotransferase | L-Glutamine + Chorismate <-> L-Glutamate + ADC | cytosol | 2.6.1.85 | peg.673 | -
rxn03841: 4-amino-4-deoxychorismate pyruvate-lyase | ADC -> Pyruvate + H+ + ABEE | cytosol | 4.1.3.38 | peg.675 | -